Path2Models BMID000000140263: Alanine, aspartate and glutamate metabolism
Organism: Bacillus cereus NC7401
33 reactions and 70 genes.
The model assigns no subsystems; reactions are grouped by the KEGG pathway of their KEGG reaction, so a group may be only a fragment of its pathway. Arrows are two-way because the pipeline did not curate directions.

- H2O + L-glutamine zwitterion + 5-phosphoribosyl diphosphate <-> diphosphate(3-) + 5-phosphonato-D-ribosylaminium(1-) + L-glutamate in the intracellular. 5-phosphoribosylamine:diphosphate phospho-alpha-D-ribosyltransferase (glutamate-amidating) (EC 2.4.2.14), encoded by BCN_0291 or MetaCyc_GJ71_357_MONOMER.
- H2O + 2 ATP + L-glutamine zwitterion + bicarbonate <-> 2 H(+) + carbamoyl phosphate(2-) + 2 ADP + L-glutamate + phosphate in the intracellular. hydrogen-carbonate:L-glutamine amido-ligase (ADP-forming, carbamate-phosphorylating) (EC 6.3.5.5), encoded by BCN_3717 or BCN_3718 or MetaCyc_GJ71_3824_MONOMER or MetaCyc_GJ71_3825_MONOMER.
- H(+) + N-carbamoyl-L-aspartate(2-) + phosphate <-> carbamoyl phosphate(2-) + L-aspartate(1-) in the intracellular. carbamoyl-phosphate:L-aspartate carbamoyltransferase (EC 2.1.3.2), encoded by BCN_3720 or MetaCyc_GJ71_3827_MONOMER.
- H(+) + IMP(2-) + L-aspartate(1-) + GTP <-> 2 H(+) + GDP(2-) + N(6)-(1,2-dicarboxylatoethyl)-AMP(4-) + phosphate in the intracellular. IMP:L-aspartate ligase (GDP-forming) (EC 6.3.4.4), encoded by BCN_5394 or MetaCyc_GJ71_5533_MONOMER.
- AMP + fumarate(2-) <-> N(6)-(1,2-dicarboxylatoethyl)-AMP(4-) in the intracellular. N6-(1,2-dicarboxyethyl)AMP AMP-lyase (fumarate-forming) (EC 4.3.2.2), encoded by BCN_0286 or MetaCyc_GJ71_352_MONOMER.
- H(+) + diphosphate(3-) + AMP + L-asparagine zwitterion <-> NH4(+) + ATP + L-aspartate(1-) in the intracellular. L-aspartate:ammonia ligase (AMP-forming) (EC 6.3.1.1, 6.3.5.4), encoded by BCN_1739 or BCN_1129 or BCN_1474 or BCN_1695 or BCN_2178 or BCN_2963 or MetaCyc_GJ71_1236_MONOMER or MetaCyc_GJ71_1803_MONOMER or MetaCyc_GJ71_1847_MONOMER or MetaCyc_GJ71_2286_MONOMER.
- H2O + ATP + L-glutamine zwitterion + L-aspartate(1-) <-> H(+) + diphosphate(3-) + AMP + L-asparagine zwitterion + L-glutamate in the intracellular. L-aspartate:L-glutamine amido-ligase (AMP-forming) (EC 6.3.5.4), encoded by BCN_1129 or BCN_1695 or BCN_2178 or BCN_1474 or BCN_1739 or BCN_2963 or BCN_0507 or MetaCyc_GJ71_1236_MONOMER or MetaCyc_GJ71_1803_MONOMER or MetaCyc_GJ71_2286_MONOMER.
- NH4(+) + L-aspartate(1-) <-> L-asparagine zwitterion + H2O in the intracellular. L-Asparagine amidohydrolase (EC 3.5.1.1, 3.5.1.38, 3.5.5.4), encoded by BCN_1474 or BCN_2963 or BCN_1129 or BCN_1695 or BCN_1739 or BCN_2178 or MetaCyc_GJ71_1582_MONOMER or MetaCyc_GJ71_3070_MONOMER.
- oxaloacetate + L-glutamate <-> 2-oxoglutarate + L-aspartate(1-) in the intracellular. L-Aspartate:2-oxoglutarate aminotransferase (EC 2.6.1.1), encoded by BCN_1529 or MetaCyc_GJ71_1637_MONOMER.
- H(+) + 2-oxoglutarate + L-glutamine zwitterion + NADPH <-> NADP(+) + 2 L-glutamate in the intracellular. L-Glutamate:NADP+ oxidoreductase (transaminating) (EC 1.4.1.13), encoded by BCN_0507 or BCN_1469 or BCN_1529 or BCN_1129 or BCN_1695 or BCN_2178 or MetaCyc_GJ71_573_MONOMER.
- H(+) + NADH(2-) + 2-oxoglutarate + L-glutamine zwitterion <-> NAD(+) + 2 L-glutamate in the intracellular. L-glutamate:NAD+ oxidoreductase (transaminating) (EC 1.4.1.14), encoded by BCN_0507 or BCN_1469 or BCN_1529 or BCN_1129 or BCN_1695 or BCN_2178 or MetaCyc_GJ71_573_MONOMER.
- H2O + NAD(+) + L-glutamate <-> H(+) + NADH(2-) + NH4(+) + 2-oxoglutarate in the intracellular. L-glutamate:NAD+ oxidoreductase (deaminating) (EC 1.4.1.2, 1.4.1.3, 1.4.1.4), encoded by BCN_1469 or BCN_0507 or BCN_1529 or MetaCyc_GJ71_1577_MONOMER.
- 4-oxobutanoate + L-glutamate <-> 4-aminobutanoate + 2-oxoglutarate in the intracellular. 4-aminobutanoate:2-oxoglutarate aminotransferase (EC 2.6.1.19), encoded by BCN_0322 or MetaCyc_GJ71_388_MONOMER.
- 4-oxobutanoate + L-alanine zwitterion <-> 4-aminobutanoate + pyruvate in the intracellular. 4-aminobutyrate transaminase (pyruvate dependent) (EC 2.6.1.-, 2.6.1.96), encoded by BCN_0322.
- H(+) + L-glutamate <-> CO(2) + 4-aminobutanoate in the intracellular. L-glutamate 1-carboxy-lyase (4-aminobutanoate-forming) (EC 4.1.1.15, 4.1.1.19), encoded by MetaCyc_GJ71_1633_MONOMER.
- 3 H(+) + carbamoyl phosphate(2-) + 2 ADP + phosphate <-> CO(2) + NH4(+) + H2O + 2 ATP in the intracellular. Carbon-dioxide:ammonia ligase (ADP-forming,carbamate-phosphorylating) (EC 6.3.4.16), encoded by MetaCyc_GJ71_3824_MONOMER or MetaCyc_GJ71_3825_MONOMER.
- H2O + dioxygen + L-aspartate(1-) <-> NH4(+) + hydrogen peroxide + oxaloacetate in the intracellular. L-Aspartic acid:oxygen oxidoreductase (deaminating) (EC 1.4.3.15, 1.4.3.16, 1.4.3.2), encoded by BCN_4339.
- NH4(+) + fumarate(2-) <-> L-aspartate(1-) in the intracellular. L-Aspartate ammonia-lyase (EC 3.5.1.38, 4.3.1.1), encoded by BCN_0583 or BCN_1733 or MetaCyc_GJ71_668_MONOMER or MetaCyc_GJ71_1841_MONOMER or MetaCyc_GJ71_3068_MONOMER or MetaCyc_GJ71_3069_MONOMER.
- D-aspartate(1-) <-> L-aspartate(1-) in the intracellular. aspartate racemase (EC 5.1.1.13), encoded by BCN_2150 or BCN_2520 or BCN_4662 or MetaCyc_GJ71_2258_MONOMER or MetaCyc_GJ71_2627_MONOMER or MetaCyc_GJ71_4771_MONOMER.
- H(+) + diphosphate(3-) + AMP + (N(omega)-L-arginino)succinate(1-) <-> L-citrulline zwitterion + ATP + L-aspartate(1-) in the intracellular. L-Citrulline:L-aspartate ligase (AMP-forming) (EC 6.3.4.5), encoded by BCN_4537 or MetaCyc_GJ71_4646_MONOMER.
- pyruvate + L-aspartate(1-) <-> L-alanine zwitterion + oxaloacetate in the intracellular. L-alanine:oxaloacetate aminotransferase (EC 2.6.1.12), encoded by BCN_0567 or BCN_4526.
- H2O + L-alanine zwitterion + NAD(+) <-> H(+) + NADH(2-) + NH4(+) + pyruvate in the intracellular. L-Alanine:NAD+ oxidoreductase (deaminating) (EC 1.4.1.1), encoded by BCN_0567 or BCN_4526 or MetaCyc_GJ71_652_MONOMER or MetaCyc_GJ71_4635_MONOMER.
- 2 H(+) + NADH(2-) + succinate(2-) <-> 4-oxobutanoate + H2O + NAD(+) in the intracellular. Succinate-semialdehyde:NAD+ oxidoreductase (EC 1.2.1.16, 1.2.1.24), encoded by BCN_0324.
- 2 H2O + (S)-1-pyrroline-5-carboxylate + NAD(+) <-> H(+) + NADH(2-) + L-glutamate in the intracellular. (S)-1-pyrroline-5-carboxylate:NAD+ oxidoreductase (EC 1.5.1.-, 1.5.1.12), encoded by BCN_0305.
- H(+) + L-glutamine zwitterion + ADP + phosphate <-> NH4(+) + ATP + L-glutamate in the intracellular. L-Glutamate:ammonia ligase (ADP-forming) (EC 6.3.1.2), encoded by BCN_3536 or BCN_0476 or BCN_2975 or MetaCyc_GJ71_3643_MONOMER.
- H2O + L-glutamine zwitterion <-> NH4(+) + L-glutamate in the intracellular. L-Glutamine amidohydrolase (EC 1.4.1.13, 1.4.7.1, 3.5.1.2, 3.5.1.38, 4.3.3.6, 6.3.5.4, 6.3.5.5), encoded by BCN_0476 or BCN_2975 or BCN_3536 or MetaCyc_GJ71_542_MONOMER or MetaCyc_GJ71_573_MONOMER or MetaCyc_GJ71_1236_MONOMER or MetaCyc_GJ71_1803_MONOMER or MetaCyc_GJ71_2286_MONOMER or MetaCyc_GJ71_3082_MONOMER or MetaCyc_GJ71_3570_MONOMER or MetaCyc_GJ71_3824_MONOMER or MetaCyc_GJ71_3825_MONOMER.
- 2 H2O + (S)-1-pyrroline-5-carboxylate + NADP(+) <-> H(+) + NADPH + L-glutamate in the intracellular. (S)-1-pyrroline-5-carboxylate:NADP+ oxidoreductase (EC 1.5.1.12), encoded by BCN_0305 or MetaCyc_GJ71_371_MONOMER.
- L-glutamine zwitterion + beta-D-fructofuranose 6-phosphate(2-) <-> 2-ammonio-2-deoxy-D-glucopyranose 6-phosphate(1-) + L-glutamate in the intracellular. L-glutamine:D-fructose-6-phosphate isomerase (deaminating) (EC 2.6.1.16), encoded by BCN_0158 or BCN_3966 or MetaCyc_GJ71_195_MONOMER.
- H2O + NADP(+) + L-glutamate <-> H(+) + NH4(+) + 2-oxoglutarate + NADPH in the intracellular. L-Glutamate:NADP+ oxidoreductase (deaminating) (EC 1.4.1.13, 1.4.1.2, 1.4.1.3, 1.4.1.4), encoded by BCN_0507 or BCN_1469 or BCN_1529 or MetaCyc_GJ71_573_MONOMER or MetaCyc_GJ71_1577_MONOMER.
- pyruvate + L-glutamate <-> 2-oxoglutarate + L-alanine zwitterion in the intracellular. L-Alanine:2-oxoglutarate aminotransferase (EC 2.6.1.2), encoded by BCN_0567 or BCN_4526 or BCN_1529.
- pyruvate + glycine <-> L-alanine zwitterion + glyoxylate in the intracellular. L-Alanine:glyoxylate aminotransferase (EC 2.6.1.44), encoded by BCN_0567 or BCN_4526.
- 2 H(+) + succinate(2-) + NADPH <-> 4-oxobutanoate + H2O + NADP(+) in the intracellular. Succinate-semialdehyde:NADP+ oxidoreductase (EC 1.2.1.16, 1.2.1.79), encoded by BCN_0324 or MetaCyc_GJ71_390_MONOMER.
- L-argininium(1+) + fumarate(2-) <-> (N(omega)-L-arginino)succinate(1-) in the intracellular. 2-(Nomega-L-arginino)succinate arginine-lyase (fumarate-forming) (EC 4.3.2.1), encoded by BCN_3352 or BCN_4536 or MetaCyc_GJ71_3459_MONOMER or MetaCyc_GJ71_4645_MONOMER.

Genes: BCN_0291, MetaCyc_GJ71_357_MONOMER, BCN_0286, MetaCyc_GJ71_352_MONOMER, BCN_5394, MetaCyc_GJ71_5533_MONOMER, BCN_3717, BCN_3718, MetaCyc_GJ71_3824_MONOMER, MetaCyc_GJ71_3825_MONOMER, BCN_3720, MetaCyc_GJ71_3827_MONOMER, BCN_1739, BCN_1129, BCN_1474, BCN_1695, BCN_2178, BCN_2963, MetaCyc_GJ71_1236_MONOMER, MetaCyc_GJ71_1803_MONOMER, MetaCyc_GJ71_1847_MONOMER, MetaCyc_GJ71_2286_MONOMER, BCN_0507, MetaCyc_GJ71_1582_MONOMER, MetaCyc_GJ71_3070_MONOMER, BCN_2150, BCN_2520, BCN_4662, MetaCyc_GJ71_2258_MONOMER, MetaCyc_GJ71_2627_MONOMER, MetaCyc_GJ71_4771_MONOMER, BCN_4339, BCN_1529, MetaCyc_GJ71_1637_MONOMER, BCN_4537, MetaCyc_GJ71_4646_MONOMER, BCN_0583, BCN_1733, MetaCyc_GJ71_668_MONOMER, MetaCyc_GJ71_1841_MONOMER, MetaCyc_GJ71_3068_MONOMER, MetaCyc_GJ71_3069_MONOMER, BCN_3352, BCN_4536, MetaCyc_GJ71_3459_MONOMER, MetaCyc_GJ71_4645_MONOMER, BCN_0567, BCN_4526, MetaCyc_GJ71_652_MONOMER, MetaCyc_GJ71_4635_MONOMER, BCN_0324, MetaCyc_GJ71_390_MONOMER, BCN_1469, MetaCyc_GJ71_573_MONOMER, MetaCyc_GJ71_1577_MONOMER, BCN_0322, MetaCyc_GJ71_388_MONOMER, BCN_3536, BCN_0476, BCN_2975, MetaCyc_GJ71_3643_MONOMER, MetaCyc_GJ71_542_MONOMER, MetaCyc_GJ71_3082_MONOMER, MetaCyc_GJ71_3570_MONOMER, BCN_0305, MetaCyc_GJ71_371_MONOMER, BCN_0158, BCN_3966, MetaCyc_GJ71_195_MONOMER, MetaCyc_GJ71_1633_MONOMER